De Novo Triacylglycerol Biosynthesis TG(20:2(11Z,14Z)/20:0/20:4(8Z,11Z,14Z,17Z)) (SMP0160307)

Organism: Bos taurus
Category: Metabolite Pathway / Metabolic
Propagated by homology from SMP0034657

Description:
A triglyceride (TG, triacylglycerol, TAG, or triacylglyceride) is an ester derived from glycerol and three fatty acids. Triglycerides are the main constituents of body fat in humans and other animals, as well as vegetable fat. They are also present in the blood to enable the bidirectional transference of adipose fat and blood glucose from the liver, and are a major component of human skin oils. (Wikipedia) De novo biosynthesis of triglycerides is also known as the phosphatidic acid pathway, and it is mainly associated with the liver and adipose tissue. All membrane-localized enzymes are coloured dark green in the image. First, dihydroxyacetone phosphate (or glycerone phosphate) from glycolysis is used by the cytosolic enzyme glycerol-3-phosphate dehydrogenase [NAD(+)] to synthesize sn-glycerol 3-phosphate. Second, the mitochondrial outer membrane enzyme glycerol-3-phosphate acyltransferase esterifies an acyl-group to the sn-1 position of sn-glycerol 3-phosphate to form 1-acyl-sn-glycerol 3-phosphate (lysophosphatidic acid or LPA). The next three steps are localized to the endoplasmic reticulum membrane. The enzyme 1-acyl-sn-glycerol-3-phosphate acyltransferase converts LPA into phosphatidic acid (1,2-diacyl-sn-glycerol 3-phosphate) by esterifying an acyl-group to the sn-2 position of the glycerol backbone. Next, magnesium-dependent phosphatidate phosphatase catalyzes the conversion of phosphatidic acid into diacylglycerol. Last, the enzyme diacylglycerol O-acyltransferase synthesizes triacylglycerol from diacylglycerol and a fatty acyl-CoA.

Reactions among these elements:
1. Dihydroxyacetone phosphate + NADH => Glycerol 3-phosphate + NAD; catalysed by Glycerol-3-phosphate dehydrogenase [NAD(+)], cytoplasmic (GPD1)
2. Eicosadienoyl-CoA + Glycerol 3-phosphate => Coenzyme A + LysoPA(20:2(11Z,14Z)/0:0); catalysed by Glycerol-3-phosphate acyltransferase (GNPAT)
3. LysoPA(20:2(11Z,14Z)/0:0) + Eicosanoyl-CoA => Coenzyme A + PA(20:2(11Z,14Z)/20:0); catalysed by 1-Acyl-sn-glycerol-3-phosphate acyltransferase
4. PA(20:2(11Z,14Z)/20:0) + Water => DG(20:2(11Z,14Z)/20:0/0:0) + Phosphate; catalysed by Phosphatidate phosphatase
5. DG(20:2(11Z,14Z)/20:0/0:0) + Eicosatetraenoyl-CoA => TG(20:2(11Z,14Z)/20:0/20:4(8Z,11Z,14Z,17Z)) + Coenzyme A; catalysed by Diacylglycerol O-acyltransferase

Proteins:
Glycerol-3-phosphate dehydrogenase [NAD(+)], cytoplasmic (GPD1, Q5EA88)

Metabolites:
Coenzyme A; DG(20:2(11Z,14Z)/20:0/0:0); Dihydroxyacetone phosphate; Eicosadienoyl-CoA; Eicosanoyl-CoA; Eicosatetraenoyl-CoA; Glycerol 3-phosphate; Hydrogen Ion; LysoPA(20:2(11Z,14Z)/0:0); NAD; NADH; PA(20:2(11Z,14Z)/20:0); Phosphate; TG(20:2(11Z,14Z)/20:0/20:4(8Z,11Z,14Z,17Z)); Water

References:
PMID 16305752, PMID 16276094, PMID 11860120, PMID 19393038, PMID 11827942, PMID 12077321